formaldehyde oxidation I in an organism or community that the file does not name
Subsystem of filtered-Reactions.tbl (DriesClose/Validation-PaRMMoSaHN), a genome-scale metabolic model of an organism or community that the file does not name. It holds 4 reactions and 1 gene.

reaction | equation | compartment | EC | gene rule | PMID
rxn00558_c0: D-glucose-6-phosphate aldose-ketose-isomerase | D-glucose-6-phosphate <-> D-fructose-6-phosphate | cytosol | 5.3.1.9 | NOEMGP_13320 | -
rxn02380_c0: beta-D-Glucose 6-phosphate ketol-isomerase | beta-D-Glucose 6-phosphate <-> D-fructose-6-phosphate | cytosol | 5.3.1.9 | NOEMGP_13320 | -
rxn01977_c0: alpha-D-Glucose 6-phosphate ketol-isomerase | D-glucose-6-phosphate <-> beta-D-Glucose 6-phosphate | cytosol | 5.3.1.9 | NOEMGP_13320 | -
rxn15364_c0: alpha-D-Glucose 6-phosphate ketol-isomerase | 6-O-phosphonato-alpha-D-glucopyranose <-> 6-O-phosphonato-beta-D-fructofuranose | cytosol | 5.3.1.9 | NOEMGP_13320 | -